One subsystem of Gut microbiome atlas model msp_1071, a genome-scale metabolic model of [Coprobacillus] sp. CAG:826 (metagenomic species pangenome msp_1071): 16 reactions.
The model file names no subsystems; reactions are grouped by the subsystem or pathway that their identifiers have in BiGG, VMH, KEGG or MetaCyc, so a group may be only a fragment of its pathway.

- UDP-glucose <-> UDP-galactose in the cytosol. UDPglucose 4-epimerase (EC 5.1.3.2), no gene assigned.
- UDP-glucose + D-Galactose 1-phosphate <-> UDP-galactose + Glucose-1-phosphate in the cytosol. UDPglucose:alpha-D-galactose-1-phosphate uridylyltransferase (EC 2.7.7.12), no gene assigned.
- H2O + Galactosylglycerol -> Glycerol + Galactose in the cytosol. Galactosylglycerol galactohydrolase (EC 3.2.1.22), no gene assigned.
- ATP + Galactose -> ADP + D-Galactose 1-phosphate in the cytosol. ATP:D-galactose 1-phosphotransferase (EC 2.7.1.6), no gene assigned.
- H2O + Galactinol -> Galactose + L-Inositol in the cytosol. 1-alpha-D-Galactosyl-myo-inositol galactohydrolase (EC 3.2.1.22), no gene assigned.
- H2O + Epimelibiose -> Galactose + D-Mannose in the cytosol. Epimelibiose galactohydrolase (EC 3.2.1.22), no gene assigned.
- H2O + Melibiitol -> Galactose + Sorbitol in the cytosol. Melibiitol galactohydrolase (EC 3.2.1.22), no gene assigned.
- ATP + D-Tagatose 6-phosphate -> ADP + D-Tagatose 1,6-biphosphate in the cytosol. ATP:D-tagatose-6-phosphate 1-phosphotransferase (EC 2.7.1.11, 2.7.1.144, 2.7.1.145, 2.7.1.56), no gene assigned.
- ITP + D-Tagatose 6-phosphate <-> IDP + D-Tagatose 1,6-biphosphate in the cytosol. ITP:D-Tagatose 6-phosphate 1-phosphotransferase (EC 2.7.1.11), no gene assigned.
- CTP + D-Tagatose 6-phosphate -> CDP + D-Tagatose 1,6-biphosphate in the cytosol. CTP:D-Tagatose 6-phosphate 1-phosphotransferase (EC 2.7.1.11), no gene assigned.
- UTP + D-Tagatose 6-phosphate -> UDP + D-Tagatose 1,6-biphosphate in the cytosol. UTP:D-Tagatose 6-phosphate 1-phosphotransferase (EC 2.7.1.11), no gene assigned.
- H2O + Stachyose -> Galactose + Melitose in the cytosol. a-galactosidase (stachyose) (EC 3.2.1.22), no gene assigned.
- H2O + Melitose -> Sucrose + Galactose in the cytosol. Raffinose galactohydrolase (EC 3.2.1.22), no gene assigned.
- H2O + Sucrose -> D-Glucose + D-Fructose in the cytosol. alpha-D-Glucoside glucohydrolase (EC 3.2.1.20, 3.2.1.26, 3.2.1.48), no gene assigned.
- H2O + Manninotriose -> Galactose + Melibiose in the cytosol. rxn03838 (EC 3.2.1.22), no gene assigned.
- H2O + Melibiose -> D-Glucose + Galactose in the cytosol. alpha-D-Glucoside glucohydrolase (EC 3.2.1.20, 3.2.1.22), no gene assigned.

Subsystem: Galactose metabolism